A KEGG organism pathway
Organism: Legionella pneumophila subsp. pneumophila LPE509 (Prokaryotes > Bacteria > other Gammaproteobacteria > Legionella)
The steps and any description are KEGG's general ones. This genome's genes are matched to them by orthology.

## Reaction sequence 1
Step 1: Phosphatidylethanolamine => Phosphatidyl-N-methylethanolamine. S-Adenosyl-L-methionine + Phosphatidylethanolamine <=> S-Adenosyl-L-homocysteine + Phosphatidyl-N-methylethanolamine (R02056, EC 2.1.1.17). Catalysed by phosphatidylethanolamine/phosphatidyl-N-methylethanolamine N-methyltransferase: LPE509_00941.
Step 2: Phosphatidyl-N-methylethanolamine => Phosphatidyl-N-dimethylethanolamine. S-Adenosyl-L-methionine + Phosphatidyl-N-methylethanolamine <=> S-Adenosyl-L-homocysteine + Phosphatidyl-N-dimethylethanolamine (R03424, EC 2.1.1.71). Catalysed by phosphatidylethanolamine/phosphatidyl-N-methylethanolamine N-methyltransferase: LPE509_00941.
Step 3: Phosphatidyl-N-dimethylethanolamine => Phosphatidylcholine. S-Adenosyl-L-methionine + Phosphatidyl-N-dimethylethanolamine <=> S-Adenosyl-L-homocysteine + Phosphatidylcholine (R01320, EC 2.1.1.71). Catalysed by phosphatidylethanolamine/phosphatidyl-N-methylethanolamine N-methyltransferase: LPE509_00941.

## Reaction sequence 2
Step 1: Phosphatidate => CDP-diacylglycerol. CTP + Phosphatidate <=> Diphosphate + CDP-diacylglycerol (R01799, EC 2.7.7.41). Catalysed by phosphatidate cytidylyltransferase: LPE509_02712.
Step 2: CDP-diacylglycerol => Phosphatidylserine. CDP-diacylglycerol + L-Serine <=> CMP + Phosphatidylserine (R01800, EC 2.7.8.8). Catalysed by CDP-diacylglycerol---serine O-phosphatidyltransferase: LPE509_02745.
Step 3: Phosphatidylserine => Phosphatidylethanolamine. Phosphatidylserine <=> Phosphatidylethanolamine + CO2 (R02055, EC 4.1.1.65). Catalysed by phosphatidylserine decarboxylase: LPE509_00032.

## Further reactions
  sn-Glycero-3-phosphocholine => sn-Glycerol 3-phosphate + Choline. sn-Glycero-3-phosphocholine + H2O <=> Choline + sn-Glycerol 3-phosphate (R01030, EC 3.1.4.46). Catalysed by glycerophosphoryl diester phosphodiesterase: LPE509_00035, LPE509_00816.
  sn-Glycerol 3-phosphate <=> Glycerone phosphate. sn-Glycerol 3-phosphate + NAD+ <=> Glycerone phosphate + NADH + H+ (R00842, EC 1.1.1.94). Catalysed by glycerol-3-phosphate dehydrogenase (NAD(P)+): LPE509_00784.
  1-Acyl-sn-glycerol 3-phosphate => Phosphatidate. Phosphatidate + CoA <=> 1-Acyl-sn-glycerol 3-phosphate + Acyl-CoA (R02241, EC 2.3.1.51). Catalysed by 1-acyl-sn-glycerol-3-phosphate acyltransferase: LPE509_02666.
  sn-Glycerol 3-phosphate <=> Glycerone phosphate. sn-Glycerol 3-phosphate + NADP+ <=> Glycerone phosphate + NADPH + H+ (R00844, EC 1.1.1.94). Catalysed by glycerol-3-phosphate dehydrogenase (NAD(P)+): LPE509_00784.
  sn-Glycerol 3-phosphate <=> Glycerone phosphate. sn-Glycerol 3-phosphate + FAD <=> Glycerone phosphate + FADH2 (R00848, EC 1.1.5.3). Catalysed by glycerol-3-phosphate dehydrogenase: LPE509_01790.
  sn-Glycerol 3-phosphate => 1-Acyl-sn-glycerol 3-phosphate. Acyl phosphate + sn-Glycerol 3-phosphate <=> 1-Acyl-sn-glycerol 3-phosphate + Orthophosphate (R12241, EC 2.3.1.275). Catalysed by acyl phosphate:glycerol-3-phosphate acyltransferase: LPE509_00728.
  sn-Glycero-3-phosphoethanolamine => Ethanolamine + sn-Glycerol 3-phosphate. sn-Glycero-3-phosphoethanolamine + H2O <=> Ethanolamine + sn-Glycerol 3-phosphate (R01470, EC 3.1.4.46). Catalysed by glycerophosphoryl diester phosphodiesterase: LPE509_00035, LPE509_00816.
  2-Acyl-sn-glycero-3-phosphoethanolamine => Phosphatidylethanolamine. Acyl-[acyl-carrier protein] + 2-Acyl-sn-glycero-3-phosphoethanolamine <=> Acyl-carrier protein + Phosphatidylethanolamine (R04864, EC 2.3.1.40). Catalysed by acyl-[acyl-carrier-protein]-phospholipid O-acyltransferase / long-chain-fatty-acid--[acyl-carrier-protein] ligase: LPE509_02626.
  CDP-diacylglycerol => Phosphatidylglycerophosphate. CDP-diacylglycerol + sn-Glycerol 3-phosphate <=> CMP + Phosphatidylglycerophosphate (R01801, EC 2.7.8.5). Catalysed by CDP-diacylglycerol---glycerol-3-phosphate 3-phosphatidyltransferase: LPE509_00801.
  Phosphatidylglycerophosphate => Phosphatidylglycerol. Phosphatidylglycerophosphate + H2O <=> Phosphatidylglycerol + Orthophosphate (R02029, EC 3.1.3.27). Catalysed by phosphatidylglycerophosphatase A: LPE509_02483.
  CDP-diacylglycerol + Phosphatidylglycerol => Cardiolipin. Phosphatidylglycerol + CDP-diacylglycerol <=> Cardiolipin + CMP (R02030, EC 2.7.8.41). Catalysed by cardiolipin synthase (CMP-forming): LPE509_00229.
  Phosphatidylglycerol => Cardiolipin. 2 Phosphatidylglycerol <=> Cardiolipin + Glycerol (R07390, EC 2.7.8.-). Catalysed by cardiolipin synthase A/B: LPE509_01303.
  CDP-diacylglycerol => Phosphatidylcholine. CDP-diacylglycerol + Choline <=> CMP + Phosphatidylcholine (R05794, EC 2.7.8.24). Catalysed by phosphatidylcholine synthase: LPE509_01613.

Name of this pathway: Glycerophospholipid metabolism - Legionella pneumophila subsp. pneumophila LPE509
KEGG pathway lpu00564
Class: Metabolism > Lipid metabolism

## Modules complete in this genome
  Phosphatidylcholine (PC) biosynthesis, PE => PC (M00091)
  Phosphatidylethanolamine (PE) biosynthesis, PA => PS => PE (M00093)
